One subsystem of Lactobacillus fermentum strain 779_LFER (Tjmoutinho/Lactobacillus), a genome-scale metabolic model of Limosilactobacillus fermentum: 10 reactions and 2 genes.
The model file names no subsystems; reactions are grouped by the subsystem or pathway that their identifiers have in BiGG, VMH, KEGG or MetaCyc, so a group may be only a fragment of its pathway.

1. rxn11713, EC 3.1.2.2
   H2O + alpha-Linolenoyl-CoA ⇌ CoA + 2 H+ + Linolenate  (cytosol)
   Genes: 1613__SBML_DOT)SBML_DOT__peg_._1169

2. rxn11714, EC 3.1.2.2
   H2O + (5Z,8Z,11Z,14Z,17Z)-Icosapentaenoyl-CoA ⇌ CoA + 2 H+ + Eicosapentaenoic acid  (cytosol)
   Genes: 1613__SBML_DOT)SBML_DOT__peg_._1169

3. Linoleoyl-CoA hydrolase, EC 3.1.2.-, 3.1.2.2
   H2O + Linoleoyl-CoA ⇌ CoA + 2 H+ + Linoleate  (cytosol)
   Genes: 1613__SBML_DOT)SBML_DOT__peg_._1169

4. Oleoyl-CoA hydrolase, EC 3.1.2.-, 3.1.2.2
   H2O + Oleoyl-CoA ⇌ CoA + 2 H+ + Oleate  (cytosol)
   Genes: 1613__SBML_DOT)SBML_DOT__peg_._1169

5. rxn11718, EC 3.1.2.2
   H2O + Arachidonyl-CoA ⇌ CoA + 2 H+ + Arachidonate  (cytosol)
   Genes: 1613__SBML_DOT)SBML_DOT__peg_._1169

6. Icosanoyl-CoA hydrolase, EC 3.1.2.2
   H2O + Icosanoyl-CoA ⇌ CoA + 2 H+ + Arachidic acid  (cytosol)
   Genes: 1613__SBML_DOT)SBML_DOT__peg_._1169

7. rxn11715, EC 3.1.2.2
   H2O + (4Z,7Z,10Z,13Z,16Z,19Z)-Docosahexaenoyl-CoA ⇌ CoA + 2 H+ + Docosahexaenoic acid  (cytosol)
   Genes: 1613__SBML_DOT)SBML_DOT__peg_._1169

8. Stearoyl-CoA hydrolase, EC 3.1.2.2
   H2O + strcoa ⇌ CoA + H+ + ocdca  (cytosol)
   Genes: 1613__SBML_DOT)SBML_DOT__peg_._1169

9. rxn11717, EC 3.1.2.2
   H2O + 8,11,14-Icosatrienoyl-CoA ⇌ CoA + 2 H+ + 8,11,14-Icosatrienoate  (cytosol)
   Genes: 1613__SBML_DOT)SBML_DOT__peg_._1169

10. rxn11716, EC 3.1.2.2
   H2O + gamma-Linolenoyl-CoA ⇌ CoA + 2 H+ + Gamolenic acid  (cytosol)
   Genes: 1613__SBML_DOT)SBML_DOT__peg_._1169

Subsystem: Biosynthesis of unsaturated fatty acids